One subsystem of Latilactobacillus_sakei_ELA214065_testmultiplegenomes (TheMEMOLab/SalmonMicrobialGenomeAtlas_SMGA), a genome-scale metabolic model of Latilactobacillus sakei: 7 reactions and 8 genes.

- agmatinium(2+) + H2O → N-Carbamoylputrescine + Ammonium in the cytosol. Agmantine deiminase, encoded by Latilactobacillus_sakei_ELA214065__testmultiplegenomes.RAST.CDS.1753 or Latilactobacillus_sakei_ELA214065__testmultiplegenomes.RAST.CDS.1755.
- L-arginine + H2O → L-citrulline + Ammonium in the cytosol. Arginine deiminase, encoded by Latilactobacillus_sakei_ELA214065__testmultiplegenomes.RAST.CDS.1091.
- ATP + CO2 + Ammonium ⇌ ADP + Carbamoyl phosphate + 2 H+ in the cytosol. Carbamate kinase (EC 2.7.2.2), encoded by Latilactobacillus_sakei_ELA214065__testmultiplegenomes.RAST.CDS.1093 or Latilactobacillus_sakei_ELA214065__testmultiplegenomes.RAST.CDS.1754.
- creatinine + H2O + H+ ⇌ N-Methylhydantoin + Ammonium in the cytosol. Creatinine iminohydrolase, encoded by Latilactobacillus_sakei_ELA214065__testmultiplegenomes.RAST.CDS.1223.
- 5-Methylthioadenosine + H2O → 5-Methylthio-D-ribose + Adenine in the cytosol. methylthioadenosine nucleosidase (EC 3.2.2.16, 3.2.2.9), encoded by Latilactobacillus_sakei_ELA214065__testmultiplegenomes.RAST.CDS.382 and Latilactobacillus_sakei_ELA214065__testmultiplegenomes.RAST.CDS.382.
- NADP+ + L-proline ⇌ 1-Pyrroline-5-carboxylate + 2 H+ + NADPH in the cytosol. L-ProlineNADP+ 5-oxidoreductase, encoded by Latilactobacillus_sakei_ELA214065__testmultiplegenomes.RAST.CDS.964.
- NAD+ + L-proline → 1-Pyrroline-5-carboxylate + 2 H+ + NADH in the cytosol. L-ProlineNAD+ 5-Oxidoreductase (EC 1.5.1.2, 1.5.99.8), encoded by Latilactobacillus_sakei_ELA214065__testmultiplegenomes.RAST.CDS.964.

Genes: Latilactobacillus_sakei_ELA214065__testmultiplegenomes.RAST.CDS.1753, Latilactobacillus_sakei_ELA214065__testmultiplegenomes.RAST.CDS.1755, Latilactobacillus_sakei_ELA214065__testmultiplegenomes.RAST.CDS.1091, Latilactobacillus_sakei_ELA214065__testmultiplegenomes.RAST.CDS.1093, Latilactobacillus_sakei_ELA214065__testmultiplegenomes.RAST.CDS.1754, Latilactobacillus_sakei_ELA214065__testmultiplegenomes.RAST.CDS.1223, Latilactobacillus_sakei_ELA214065__testmultiplegenomes.RAST.CDS.382, Latilactobacillus_sakei_ELA214065__testmultiplegenomes.RAST.CDS.964

Subsystem: Arginine and proline metabolism